Organism: Saccharomyces cerevisiae S288C
Source: YMDB

Proteins
Probable 1-acyl-sn-glycerol-3-phosphate acyltransferase (SLC1, YDL052C, P33333); Glycerol-3-phosphate O-acyltransferase 1 (GPT1, YBL011W, P32784); Glycerol-3-phosphate O-acyltransferase 2 (GPT2, YKR067W, P36148); Lysophospholipid acyltransferase (ALE1, YOR175C, Q08548); CDP-diacylglycerol--glycerol-3-phosphate 3-phosphatidyltransferase (PGS1, YCL004W, P25578); Phosphatidate cytidylyltransferase (CDS1, YBR029C, P38221); Cardiolipin synthase (CRD1, YDL142C, Q07560); Lipase 5 (TGL5, YOR081C, Q12043); Lipase 4 (TGL4, YKR089C, P36165); Phosphatidylglycerophosphatase GEP4, mitochondrial (GEP4, YHR100C, P38812); Taz1p (N1NWI7); Cld1p (N1P9W4); Mitochondrial distribution and morphology protein 35 (MDM35, YKL053C-A, O60200); Mitochondrial distribution and morphology protein 10 (MDM10, YAL010C, P18409); Maintenance of mitochondrial morphology protein 1 (MMM1, YLL006W, P41800); Mitochondrial distribution and morphology protein 34 (MDM34, YGL219C, P53083); Phosphatidate cytidylyltransferase, mitochondrial (TAM41, YGR046W, P53230); Protein UPS1, mitochondrial (UPS1, YLR193C, Q05776); Lysophosphatidic acid:oleoyl-CoA acyltransferase 1 (LOA1, YPR139C, Q06508); Mitochondrial distribution and morphology protein 12 (MDM12, YOL009C, Q92328)

Metabolites
Coenzyme A; Glycerol 3-phosphate; Pyrophosphate; LPA(16:0/0:0); Cytidine triphosphate; Palmityl-CoA; Dihydroxyacetone phosphate; Cytidine monophosphate; NADPH; NADP; hexadec-2-enoyl-CoA; palmitoyl-CoA; hydron; water; phosphate; PA(16:0/16:1(9Z)); CL(10:0/16:1(9Z)/16:1(11Z)/22:1(11Z)); 1-MLCL(0:0/16:0/16:0/16:0); 2-MLCL(16:0/16:0/16:0/0:0); CDP-DG(10:0/16:1(9Z)); CDP-DG(16:0/16:0); PA(10:0/16:1(9Z)); PGP(16:0/16:0); PG(16:0/16:0); Glycerone phosphate

Reactions of these enzymes among the pathway's metabolites
1. CDP-DG(16:0/16:0) + Glycerol 3-phosphate => PGP(16:0/16:0) + hydron + Cytidine monophosphate; enzyme: CDP-diacylglycerol--glycerol-3-phosphate 3-phosphatidyltransferase (PGS1)
2. PGP(16:0/16:0) + water => phosphate + PG(16:0/16:0); enzyme: Phosphatidylglycerophosphatase GEP4, mitochondrial (GEP4)
3. PG(16:0/16:0) + CDP-DG(16:0/16:0) => Cytidine monophosphate + Hydrogen Ion + CL(10:0/16:1(9Z)/16:1(11Z)/22:1(11Z)); enzyme: Cardiolipin synthase (CRD1)
4. CL(10:0/16:1(9Z)/16:1(11Z)/22:1(11Z)) => 1-MLCL(0:0/16:0/16:0/16:0); enzyme: Cld1p (N1P9W4)
5. PA(10:0/16:1(9Z)) + Hydrogen Ion + Cytidine triphosphate => Pyrophosphate + CDP-DG(10:0/16:1(9Z)); enzyme: Phosphatidate cytidylyltransferase (CDS1), Phosphatidate cytidylyltransferase, mitochondrial (TAM41)
6. CDP-DG(10:0/16:1(9Z)) + Glycerol 3-phosphate => PGP(16:0/16:0) + Hydrogen Ion + Cytidine monophosphate; enzyme: CDP-diacylglycerol--glycerol-3-phosphate 3-phosphatidyltransferase (PGS1)
7. 2-MLCL(16:0/16:0/16:0/0:0) => CL(10:0/16:1(9Z)/16:1(11Z)/22:1(11Z)); enzyme: Taz1p (N1NWI7)

Pathway: Cardiolipin Biosynthesis CL(10:0/16:1(9Z)/16:1(11Z)/22:1(11Z)) (PW005478)